Organism: Bos taurus
Category: Metabolic

## Description
A triglyceride (TG, triacylglycerol, TAG, or triacylglyceride) is an ester derived from glycerol and three fatty acids. Triglycerides are the main constituents of body fat in humans and other animals, as well as vegetable fat. They are also present in the blood to enable the bidirectional transference of adipose fat and blood glucose from the liver, and are a major component of human skin oils (Wikipedia). De novo biosynthesis of triglycerides is also known as the phosphatidic acid pathway, and it is mainly associated with the liver and adipose tissue. All membrane-localized enzymes are coloured dark green in the image. First, dihydroxyacetone phosphate (or glycerone phosphate) from glycolysis is used by the cytosolic enzyme glycerol-3-phosphate dehydrogenase [NAD(+)] to synthesize sn-glycerol 3-phosphate. Second, the mitochondrial outer membrane enzyme glycerol-3-phosphate acyltransferase esterifies an acyl-group to the sn-1 position of sn-glycerol 3-phosphate to form 1-acyl-sn-glycerol 3-phosphate (lysophosphatidic acid or LPA). The next three steps are localized to the endoplasmic reticulum membrane. The enzyme 1-acyl-sn-glycerol-3-phosphate acyltransferase converts LPA into phosphatidic acid (1,2-diacyl-sn-glycerol 3-phosphate) by esterifying an acyl-group to the sn-2 position of the glycerol backbone. Next, magnesium-dependent phosphatidate phosphatase catalyzes the conversion of phosphatidic acid into diacylglycerol. Last, the enzyme diacylglycerol O-acyltransferase synthesizes triacylglycerol from diacylglycerol and a fatty acyl-CoA.

## Reactions and transport
1. NADH + Dihydroxyacetone phosphate + Hydrogen Ion => NAD + Glycerol 3-phosphate; enzyme: Glycerol-3-phosphate dehydrogenase [NAD(+)], cytoplasmic (GPD1)
2. Isoheneicosanoyl-CoA + Glycerol 3-phosphate => Coenzyme A + LPA(i-21:0/0:0); enzyme: Dihydroxyacetone phosphate acyltransferase (GNPAT)
3. Transport: LPA(i-21:0/0:0) [Mitochondrial Outer Membrane] => LPA(i-21:0/0:0) [Endoplasmic Reticulum Membrane]
4. LPA(i-21:0/0:0) + Pentadecanoyl-CoA => Coenzyme A + PA(i-21:0/15:0); enzyme: 1-acyl-sn-glycerol-3-phosphate acyltransferase alpha (AGPAT1)
5. Water + PA(i-21:0/15:0) => DG(i-21:0/15:0/0:0) + Phosphate; enzyme: Lipin 1 (LPIN1)
6. DG(i-21:0/15:0/0:0) + Isodocosanoyl-CoA => Coenzyme A + TG(i-21:0/15:0/i-22:0); enzyme: Diacylglycerol O-acyltransferase 1 (DGAT1)

## Linked pathways
Glycolysis via Dihydroxyacetone phosphate

## Proteins
Glycerol-3-phosphate dehydrogenase [NAD(+)], cytoplasmic (GPD1, Q5EA88); Dihydroxyacetone phosphate acyltransferase (GNPAT, A4IF87); Lipin 1 (LPIN1, E1BPE8); Diacylglycerol O-acyltransferase 1 (DGAT1, Q8MK44); 1-acyl-sn-glycerol-3-phosphate acyltransferase alpha (AGPAT1, Q95JH2)

## Metabolites
Coenzyme A; DG(i-21:0/15:0/0:0); Dihydroxyacetone phosphate; Glycerol 3-phosphate; Hydrogen Ion; Isodocosanoyl-CoA; Isoheneicosanoyl-CoA; LPA(i-21:0/0:0); NAD; NADH; PA(i-21:0/15:0); Pentadecanoyl-CoA; Phosphate; TG(i-21:0/15:0/i-22:0); Water

Pathway: De Novo Triacylglycerol Biosynthesis TG(i-21:0/15:0/i-22:0) (SMP0111344, PW112387)